One subsystem of I48 (AGStecher/OMM12-Resource), a genome-scale metabolic model of Bacteroides caecimuris: 4 reactions and 2 genes.

1. Propanoate:CoA ligase (AMP-forming), EC 6.2.1.17
   ATP + CoA + Propionate => H+ + AMP + PPi + Propionyl-CoA  (cytosol)
   Genes: QQR18871_1

2. ATP:propanoate adenylyltransferase, EC 6.2.1.17
   ATP + Propionate => PPi + Propionyladenylate  (cytosol)
   Genes: QQR18871_1

3. Propionyladenylate:CoA propionyltransferase, EC 6.2.1.17
   CoA + Propionyladenylate => H+ + AMP + Propionyl-CoA  (cytosol)
   Genes: QQR18871_1

4. (2S,3R)-3-Hydroxybutane-1,2,3-tricarboxylate hydro-lyase, EC 4.2.1.99
   Methylisocitrate <=> H2O + cis-2-Methylaconitate  (cytosol)
   Genes: QQR16641_1

Genes: QQR18871_1, QQR16641_1

Subsystem: 2-methylcitrate cycle II